SELENOAMINO ACID METABOLISM in an organism or community that the file does not name
Subsystem of R_reduced_model_CF_ZeLa_P4_Bio145 (LewisLabUCSD/iCHO3K), a genome-scale metabolic model of an organism or community that the file does not name. It holds 4 reactions and 2 genes.

1. GapFill-R03599
   ferrocytochrome c [mitochondrion] + selenocysteine [cytosol] ⇌ l-alanine [cytosol] + ferricytochrome c [mitochondrion] + selenide [cytosol]

2. selenocysteine lyase (SELCYSLY2)
   pyridoxine 5'-phosphate + selenocysteine → H+ + l-alanine + pyridoxal 5'-phosphate + selenide  (cytosol)
   Genes: Scly

3. GapFill-R04941
   h2o + selenocystathionine ⇌ ammonium + pyruvate + selenohomocysteine  (cytosol)

4. selanocystathionine beta-synthase (SELCYSTS), EC 4.2.1.22
   l-serine + selenohomocysteine → h2o + selenocystathionine  (cytosol)
   Genes: Cbs

Genes: Scly, Cbs